CoA synthesis in Enterococcus faecalis S613
Subsystem of AGORA2 Enterococcus faecalis S613, a genome-scale metabolic model of Enterococcus faecalis S613, version 2.01. It holds 12 reactions and 14 genes.

reaction | equation | compartment | EC | gene rule | PMID
acyl-carrier protein synthase | apoprotein + CoA => acyl carrier protein + H+ + adenosine 3,5-bismonophosphate(4-) | cytosol | 2.7.8.7 | HMPREF9376_RS14250 or (WP_002361422.1 or HMPREF9376_RS09630) | -
ATP:Pantothenate 4-Phosphotransferase | ATP + pantetheine <=> ADP + H+ + Pantetheine 4-phosphate | cytosol | 2.7.1.33 | 699185.3.1343_7.peg | -
Phosphopantetheine Adenylyltransferase (Ec 2.7.7.3) | ATP + H+ + Pantetheine 4-phosphate => Dephospho-CoA + Diphosphate | cytosol | - | 699185.3.730_15.peg | -
Dephospho Coenzyme A Kinase | ATP + Dephospho-CoA => ADP + CoA + H+ | cytosol | 2.7.1.24 | 699185.3.2008_12.peg | -
2 dehydropantoate formaldehyde lyase 3 methyl 2 oxobutanoate forming | 2-Dehydropantoate <=> 3-methyl-2-oxobutanoate + formaldehyde | cytosol | - | HMPREF9376_RS14805 | -
3-methyl-2-oxobutanoate hydroxymethyltransferase | 3-methyl-2-oxobutanoate + H2O + 5,10-Methylenetetrahydrofolate => 2-Dehydropantoate + 5,6,7,8-Tetrahydrofolate | cytosol | 2.1.2.11 | 699185.3.83.peg | -
2-dehydropantoate 2-reductase | 2-Dehydropantoate + H+ + NADPH => NADP+ + (R)-Pantoate | cytosol | 1.1.1.169 | 699185.3.2748.peg or 699185.3.724.peg | -
pantothenate synthase | beta-alanine + ATP + (R)-Pantoate => AMP + H+ + (R)-Pantothenate + Diphosphate | cytosol | 6.3.2.1 | 699185.3.82.peg | -
Pantothenate Kinase | ATP + (R)-Pantothenate => D-4-Phosphopantothenate + ADP + H+ | cytosol | 2.7.1.33 | 699185.3.1343_7.peg | -
Phosphopantothenate-Cysteine Ligase | D-4-Phosphopantothenate + ATP + L-cysteine => N-((R)-4-Phosphopantothenoyl)-L-cysteine + AMP + H+ + Diphosphate | cytosol | 6.3.2.-, 6.3.2.5 | HMPREF9376_RS05060 | -
Phosphopantothenoylcysteine Decarboxylase | N-((R)-4-Phosphopantothenoyl)-L-cysteine + H+ => CO2 + Pantetheine 4-phosphate | cytosol | 4.1.1.36 | 699185.3.268.peg | -
(R)-4-Phosphopantothenate:L-Cysteine Ligase Ec:6.3.2.5 | D-4-Phosphopantothenate + CTP + L-cysteine => N-((R)-4-Phosphopantothenoyl)-L-cysteine + CMP + H+ + Diphosphate | cytosol | 6.3.2.5 | 699185.3.269.peg | -

Genes: HMPREF9376_RS14805, HMPREF9376_RS14250, WP_002361422.1, HMPREF9376_RS09630, 699185.3.2008_12.peg, 699185.3.2748.peg, 699185.3.724.peg, 699185.3.83.peg, 699185.3.82.peg, 699185.3.1343_7.peg, 699185.3.268.peg, HMPREF9376_RS05060, 699185.3.730_15.peg, 699185.3.269.peg